Cholesterol biosynthesis 3 (Kandustch-Russell pathway) in an organism or community that the file does not name
Subsystem of blankName (saezlab/metabo-usecases), a genome-scale metabolic model of an organism or community that the file does not name. It holds 16 reactions and 9 genes.

- H+ + lanosterol + NADPH → 24,25-dihydrolanosterol + NADP+ in the cytosol. lanosterol delta24-reductase (EC 1.3.1.72), encoded by Dhcr24.
- 24,25-dihydrolanosterol + H+ + NADPH + O2 → 4,4-dimethyl-14alpha-hydroxymethyl-5alpha-cholesta-8-en-3beta-ol + H2O + NADP+ in the cytosol. MAR01536 (EC 1.14.13.70), encoded by Cyp51.
- 4,4-dimethyl-14alpha-hydroxymethyl-5alpha-cholesta-8-en-3beta-ol + H+ + NADPH + O2 → 4,4-dimethyl-14alpha-formyl-5alpha-cholesta-8-en-3beta-ol + 2 H2O + NADP+ in the cytosol. MAR01538 (EC 1.14.13.70), encoded by Cyp51.
- 4,4-dimethyl-14alpha-formyl-5alpha-cholesta-8-en-3beta-ol + NADPH + O2 → 4,4-dimethyl-5alpha-cholesta-8,14-dien-3-beta-ol + formate + H2O + NADP+ in the cytosol. MAR01539 (EC 1.14.13.70), encoded by Cyp51.
- 4,4-dimethyl-5alpha-cholesta-8,14-dien-3-beta-ol + H+ + NADPH → 4,4-dimethyl-5alpha-cholesta-8-en-3-beta-ol + NADP+ in the cytosol. MAR01540 (EC 1.3.1.70), encoded by Lbr or Tm7sf2. PMID 11111101.
- 4,4-dimethyl-5alpha-cholesta-8-en-3-beta-ol + H+ + NADPH + O2 → 4alpha-hydroxymethyl-4beta-methyl-5alpha-cholesta-8-en-3beta-ol + H2O + NADP+ in the cytosol. MAR01543 (EC 1.14.13.72), encoded by Faxdc2 or Msmo1.
- 4alpha-hydroxymethyl-4beta-methyl-5alpha-cholesta-8-en-3beta-ol + H+ + NADPH + O2 → 4alpha-formyl-4beta-methyl-5alpha-cholesta-8-en-3beta-ol + 2 H2O + NADP+ in the cytosol. MAR01544 (EC 1.14.13.72), encoded by Faxdc2 or Msmo1.
- 4alpha-formyl-4beta-methyl-5alpha-cholesta-8-en-3beta-ol + H+ + NADPH + O2 → 4alpha-carboxy-4beta-methyl-5alpha-cholesta-8-en-3beta-ol + H2O + NADP+ in the cytosol. MAR01545 (EC 1.14.13.72), encoded by Faxdc2 or Msmo1.
- 4alpha-carboxy-4beta-methyl-5alpha-cholesta-8-en-3beta-ol + NADP+ → 4alpha-methyl-5alpha-cholesta-8-en-3-one + CO2 + H+ + NADPH in the cytosol. MAR01546 (EC 1.1.1.170), encoded by Nsdhl.
- 4alpha-methyl-5alpha-cholesta-8-en-3-one + H+ + NADPH → 4alpha-methyl-cholesta-8-enol + NADP+ in the cytosol. MAR01547 (EC 1.1.1.270), encoded by Hsd17b7.
- 4alpha-methyl-cholesta-8-enol + H+ + NADPH + O2 → 4alpha-hydroxymethyl-5alpha-cholesta-8-en-3beta-ol + H2O + NADP+ in the cytosol. MAR01548 (EC 1.14.13.72), encoded by Faxdc2 or Msmo1.
- 4alpha-hydroxymethyl-5alpha-cholesta-8-en-3beta-ol + H+ + NADPH + O2 → 4alpha-formyl-5alpha-cholesta-8-en-3beta-ol + 2 H2O + NADP+ in the cytosol. MAR01549 (EC 1.14.13.72), encoded by Faxdc2 or Msmo1.
- 4alpha-formyl-5alpha-cholesta-8-en-3beta-ol + H+ + NADPH + O2 → 4alpha-carboxy-5alpha-cholesta-8-en-3beta-ol + H2O + NADP+ in the cytosol. MAR01550 (EC 1.14.13.72), encoded by Faxdc2 or Msmo1.
- 4alpha-carboxy-5alpha-cholesta-8-en-3beta-ol + NADP+ → 5alpha-cholesta-8-en-3-one + CO2 + H+ + NADPH in the cytosol. MAR01551 (EC 1.1.1.170), encoded by Nsdhl.
- 5alpha-cholesta-8-en-3-one + H+ + NADPH → cholestenol + NADP+ in the cytosol. MAR01552 (EC 1.1.1.270), encoded by Hsd17b7.
- cholestenol → lathosterol in the cytosol. 5alpha-Cholest-7-en-3beta-ol delta7-delta8-isomerase (EC 5.3.3.5), encoded by Ebp. PMID 11111101, 12133002, 4475632, 5810070.

Genes: Dhcr24, Cyp51, Lbr, Tm7sf2, Faxdc2, Msmo1, Nsdhl, Hsd17b7, Ebp